filtered-Reactions.tbl (DriesClose/Validation-PaRMMoSaHN): PWY-8279
Organism: an organism or community that the file does not name
23 reactions and 6 genes.

1. Tetradecanoyl-[acyl-carrier protein]:malonyl-[acyl-carrier-protein] C-acyltransferase (decarboxylating), EC 2.3.1.179, 2.3.1.41
   H+ + Myristoyl-ACP + Malonyl-acyl-carrierprotein- => CO2 + 3-oxohexadecanoyl-acp + ACP  (cytosol)
   Genes: BCPNCO_10345 or BCPNCO_18235 or BCPNCO_18245 or BCPNCO_18260 or BCPNCO_19560

2. butyryl-[acyl-carrier protein]:malonyl-[acyl-carrier-protein] C-acyltransferase (decarboxylating), EC 2.3.1.179, 2.3.1.41
   H+ + Butyryl-ACP + Malonyl-acyl-carrierprotein- => CO2 + 3-Oxohexanoyl-[acp] + ACP  (cytosol)
   Genes: BCPNCO_10345 or BCPNCO_18235 or BCPNCO_18245 or BCPNCO_18260 or BCPNCO_19560

3. Decanoyl-[acyl-carrier protein]:malonyl-[acyl-carrier-protein] C-acyltransferase (decarboxylating), EC 2.3.1.179, 2.3.1.41
   H+ + Decanoyl-ACP + Malonyl-acyl-carrierprotein- => CO2 + 3-oxododecanoyl-acp + ACP  (cytosol)
   Genes: BCPNCO_10345 or BCPNCO_18235 or BCPNCO_18245 or BCPNCO_18260 or BCPNCO_19560

4. Octanoyl-[acyl-carrier protein]:malonyl-CoA C-acyltransferase(decarboxylating, oxoacyl- and enoyl-reducing and thioester-hydrolysing), EC 2.3.1.86, 2.3.1.85
   H+ + NADPH + (2E)-Octenoyl-[acp] => NADP + Octanoyl-ACP  (cytosol)
   Genes: BCPNCO_18245 or BCPNCO_18250

5. Octanoyl-[acyl-carrier protein]:malonyl-[acyl-carrier-protein] C-acyltransferase (decarboxylating), EC 2.3.1.179, 2.3.1.41
   H+ + Octanoyl-ACP + Malonyl-acyl-carrierprotein- => CO2 + 3-oxodecanoyl-acp + ACP  (cytosol)
   Genes: BCPNCO_10345 or BCPNCO_18235 or BCPNCO_18245 or BCPNCO_18260 or BCPNCO_19560

6. Dodecanoyl-[acyl-carrier protein]: malonyl-CoA C-acyltransferase(decarboxylating, oxoacyl- and enoyl-reducing and thioester-hydrolysing), EC 2.3.1.86, 2.3.1.85
   H+ + NADPH + (2E)-Dodecenoyl-[acp] => NADP + Dodecanoyl-ACP  (cytosol)
   Genes: BCPNCO_18245 or BCPNCO_18250

7. dodecanoyl-[acyl-carrier-protein]:malonyl-[acyl-carrier-protein] C-acyltransferase (decarboxylating), EC 2.3.1.179, 2.3.1.41
   H+ + Dodecanoyl-ACP + Malonyl-acyl-carrierprotein- => CO2 + 3-oxotetradecanoyl-acp + ACP  (cytosol)
   Genes: BCPNCO_10345 or BCPNCO_18235 or BCPNCO_18245 or BCPNCO_18260 or BCPNCO_19560

8. Hexanoyl-[acyl-carrier protein]:oxoacyl- and enoyl-reducing and thioester-hydrolysing), EC 2.3.1.86, 2.3.1.85
   H+ + NADPH + (2E)-Hexenoyl-[acp] => NADP + Hexanoyl-ACP  (cytosol)
   Genes: BCPNCO_18245 or BCPNCO_18250

9. hexanoyl-[acyl-carrier protein]:malonyl-[acyl-carrier-protein] C-acyltransferase (decarboxylating), EC 2.3.1.179, 2.3.1.41
   H+ + Hexanoyl-ACP + Malonyl-acyl-carrierprotein- => CO2 + 3-oxooctanoyl-acp + ACP  (cytosol)
   Genes: BCPNCO_10345 or BCPNCO_18235 or BCPNCO_18245 or BCPNCO_18260 or BCPNCO_19560

10. Acyl-[acyl-carrier protein]:NADP+ oxidoreductase (A-specific), EC 1.3.1.10, 1.3.1.104, 1.3.1.39
   H+ + NADPH + trans-2,3-Dehydroacyl-[acyl-carrier protein] => NADP + Acyl-[acyl-carrier protein]  (cytosol)
   Genes: BCPNCO_18250

11. 3-oxoacyl-[acyl-carrier-protein] synthase (n-C12:1), EC 2.3.1.179, 2.3.1.41
   H+ + Malonyl-acyl-carrierprotein- + cis-dec-3-enoyl-[acyl-carrier protein] => CO2 + ACP + 3-oxo-cis-dodec-5-enoyl-[acyl-carrier protein]  (cytosol)
   Genes: BCPNCO_10345 or BCPNCO_18235 or BCPNCO_19560

12. 3-oxoacyl-[acyl-carrier-protein] synthase (n-C14:1), EC 2.3.1.179, 2.3.1.41
   H+ + Malonyl-acyl-carrierprotein- + cis-dodec-5-enoyl-[acyl-carrier protein] => CO2 + ACP + 3-oxo-cis-myristol-7-eoyl-[acyl-carrier protein]  (cytosol)
   Genes: BCPNCO_10345 or BCPNCO_18235 or BCPNCO_19560

13. 3-oxoacyl-[acyl-carrier-protein] synthase (n-C16:1), EC 2.3.1.179, 2.3.1.41
   H+ + Malonyl-acyl-carrierprotein- + Tetradecenoyl-ACP => CO2 + ACP + 3-oxo-cis-palm-9-eoyl-[acyl-carrier protein]  (cytosol)
   Genes: BCPNCO_10345 or BCPNCO_18235 or BCPNCO_19560

14. 3-oxoacyl-[acyl-carrier-protein] synthase (n-C18:1), EC 2.3.1.179, 2.3.1.41
   H+ + Malonyl-acyl-carrierprotein- + Hexadecenoyl-ACP => CO2 + ACP + 3-oxo-cis-vacc-11-enoyl-[acyl-carrier protein]  (cytosol)
   Genes: BCPNCO_10345 or BCPNCO_18235 or BCPNCO_19560

15. trans hexadecenoyl-[acp] reductase (NADPH, B-specific), EC 1.3.1.10, 1.3.1.104, 1.3.1.39
   H+ + NADPH + (2E)-Hexadecenoyl-[acp] <=> NADP + Palmitoyl-ACP  (cytosol)
   Genes: BCPNCO_18250

16. 3-oxoacyl-[acyl-carrier-protein] synthase (n-C18:0), EC 2.3.1.179, 2.3.1.41
   H+ + Malonyl-acyl-carrierprotein- + Palmitoyl-ACP => CO2 + ACP + 3-Oxooctadecanoyl-[acyl-carrier protein]  (cytosol)
   Genes: BCPNCO_10345 or BCPNCO_18235 or BCPNCO_19560

17. b-ketoacyl synthetase (Iso-C14:0), EC 2.3.1.179, 2.3.1.41
   12 H+ + 8 NADPH + 4 Malonyl-acyl-carrierprotein- + Iso-C6:0 ACP => 4 H2O + 4 CO2 + 8 NADP + 4 ACP + Iso-C14:0 ACP  (cytosol)
   Genes: BCPNCO_10345 or BCPNCO_18235 or BCPNCO_19560

18. b-ketoacyl synthetase (Iso-C15:0), EC 2.3.1.179, 2.3.1.41
   12 H+ + 8 NADPH + 4 Malonyl-acyl-carrierprotein- + Iso-C7:0 ACP => 4 H2O + 4 CO2 + 8 NADP + 4 ACP + iso-C15:0 ACP  (cytosol)
   Genes: BCPNCO_10345 or BCPNCO_18235 or BCPNCO_19560

19. b-ketoacyl synthetase (C15:0), EC 2.3.1.179, 2.3.1.41
   15 H+ + 10 NADPH + 5 Malonyl-acyl-carrierprotein- + Fatty Acid (n-C5:0 ACP) => 5 H2O + 5 CO2 + 10 NADP + 5 ACP + pentadecanoyl-ACP (n-C15:0ACP)  (cytosol)
   Genes: BCPNCO_10345 or BCPNCO_18235 or BCPNCO_19560

20. b-ketoacyl synthetase (Iso-C16:0), EC 2.3.1.179, 2.3.1.41
   15 H+ + 10 NADPH + 5 Malonyl-acyl-carrierprotein- + Iso-C6:0 ACP => 5 H2O + 5 CO2 + 10 NADP + 5 ACP + Iso-C16:0 ACP  (cytosol)
   Genes: BCPNCO_10345 or BCPNCO_18235 or BCPNCO_19560

21. b-ketoacyl synthetase (C17:0), EC 2.3.1.179, 2.3.1.41
   18 H+ + 12 NADPH + 6 Malonyl-acyl-carrierprotein- + Fatty Acid (n-C5:0 ACP) => 6 H2O + 6 CO2 + 12 NADP + 6 ACP + heptadecanoyl-ACP (n-C17:0ACP)  (cytosol)
   Genes: BCPNCO_10345 or BCPNCO_18235 or BCPNCO_19560

22. MALONYL-ACPDECARBOX-RXN, EC 2.3.1.179, 2.3.1.41
   H+ + Malonyl-acyl-carrierprotein- => CO2 + Acetyl-ACP  (cytosol)
   Genes: BCPNCO_10345 or BCPNCO_18235 or BCPNCO_19560

23. Acyl-[acyl-carrier-protein]:malonyl-[acyl-carrier-protein] C-acyltransferase (decarboxylating), EC 2.3.1.179, 2.3.1.41
   H+ + Malonyl-acyl-carrierprotein- + Acetyl-ACP => CO2 + Acetoacetyl-ACP + ACP  (cytosol)
   Genes: BCPNCO_10345 or BCPNCO_18235 or BCPNCO_18245 or BCPNCO_18260 or BCPNCO_19560

Genes: BCPNCO_10345, BCPNCO_18235, BCPNCO_18245, BCPNCO_18260, BCPNCO_19560, BCPNCO_18250